KBase model GCF_000013665.1: Terpenoid backbone biosynthesis
Organism: Saccharophagus degradans 2-40
12 reactions and 6 genes.
The model file names no subsystems; reactions are grouped by the subsystem or pathway that their identifiers have in BiGG, VMH, KEGG or MetaCyc, so a group may be only a fragment of its pathway.

1. dimethyallyl diphosphate:NADP+ oxidoreductase, EC 1.17.1.2
   NADPH + H+ + 1-Hydroxy-2-methyl-2-butenyl 4-diphosphate → H2O + NADP + DMAPP  (cytosol)
   Genes: ispH [SDE_RS13435]

2. Dimethylallyl-diphosphate:isopentenyl-diphosphate, EC 2.5.1.1
   Isopentenyldiphosphate + DMAPP → PPi + H+ + Geranyldiphosphate  (cytosol)
   Genes: SDE_RS16850

3. Geranyl-diphosphate:isopentenyl-diphosphate geranyltrans-transferase, EC 2.5.1.10
   Isopentenyldiphosphate + Geranyldiphosphate → PPi + H+ + Farnesyldiphosphate  (cytosol)
   Genes: SDE_RS16850

4. Undecaprenyl diphosphate synthase, EC 2.5.1.31
   8 Isopentenyldiphosphate + Farnesyldiphosphate ⇌ 8 PPi + 8 H+ + Bactoprenyl diphosphate  (cytosol)
   Genes: uppS [SDE_RS13585]

5. (2E,6E)-farnesyl-diphosphate:isopentenyl-diphosphate farnesyltranstransferase (adding 3 isopentenyl units), EC 2.5.1.83
   3 Isopentenyldiphosphate + Farnesyldiphosphate → 3 PPi + 3 H+ + all-trans-Hexaprenyl diphosphate  (cytosol)

6. 1-Deoxy-D-xylulose-5-phosphate isomeroreductase, EC 1.1.1.267
   NADP + 2-C-methyl-D-erythritol4-phosphate ⇌ NADPH + H+ + 1-deoxy-D-xylulose5-phosphate  (cytosol)
   Genes: ispC [SDE_RS13575]

7. 1-hydroxy-2-methyl-2-(E)-butenyl 4-diphosphate reductase (dmpp), EC 1.17.1.2
   NADH + H+ + 1-Hydroxy-2-methyl-2-butenyl 4-diphosphate → H2O + NAD + DMAPP  (cytosol)
   Genes: ispH [SDE_RS13435]

8. isopentenyl-diphosphate:NAD+ oxidoreductase, EC 1.17.1.2
   NADH + H+ + 1-Hydroxy-2-methyl-2-butenyl 4-diphosphate → H2O + NAD + Isopentenyldiphosphate  (cytosol)
   Genes: ispH [SDE_RS13435]

9. CTP: 2-C-Methyl-D-erythritol 4-phosphate cytidylyltransferase, EC 2.7.7.60
   CTP + 2-C-methyl-D-erythritol4-phosphate ⇌ PPi + 4--cytidine5-diphospho-2-C-methyl-D-erythritol  (cytosol)
   Genes: ispD [SDE_RS06545]

10. ATP:4-(Cytidine 5'-diphospho)-2-C-methyl-D-erythritol 2-phosphotransferase, EC 2.7.1.148
   ATP + 4--cytidine5-diphospho-2-C-methyl-D-erythritol → ADP + H+ + 2-phospho-4--cytidine5-diphospho-2-C-methyl-D-erythritol  (cytosol)

11. 2-Phospho-4-(cytidine 5'-diphospho)-2-C-methyl-D-erythritol CMP-lyase (cyclizing), EC 4.6.1.12
   2-phospho-4--cytidine5-diphospho-2-C-methyl-D-erythritol ⇌ CMP + 2-C-methyl-D-erythritol2-4-cyclodiphosphate  (cytosol)
   Genes: ispF [SDE_RS06550]

12. isopentenyl-diphosphate:NAD(P)+ oxidoreductase, EC 1.17.1.2
   NADPH + H+ + 1-Hydroxy-2-methyl-2-butenyl 4-diphosphate → H2O + NADP + Isopentenyldiphosphate  (cytosol)
   Genes: ispH [SDE_RS13435]